One subsystem of blankName (saracardoso/Metabolic_Models), a genome-scale metabolic model of Homo sapiens: 38 reactions and 31 genes.

reaction | equation | compartment | EC | gene rule | PMID
MAR04122 | H2O + 2 NAD+ + UDP-glucose -> 3 H+ + 2 NADH + UDP-glucuronate | cytosol | 1.1.1.22 | UGDH | 9737970, 9850599
MAR04837 | H2O + trehalose -> 2 glucose | extracellular | 3.2.1.28 | TREH or PGGHG | 5125320, 8222277, 8773341, 9427547 Closed in the default model.
MAR09727 | UDP-glucose -> H+ + UDP + glycogen | cytosol | 2.4.1.11 | GYS1 or GYS2 or PPP1R3C or PPP1R3B | -
MAR08568 | H2O + maltodecaose -> fructose + maltononaose | cytosol | 3.2.1.1 | LYZL1 or AMY1B or AMY1C or AMY1A or AMY2B or AMY2A | - Closed in the default model.
MAR08570 | 2 H2O + maltononaose -> 2 fructose + maltoheptaose | cytosol | 3.2.1.1 | LYZL1 or AMY1B or AMY1C or AMY1A or AMY2B or AMY2A | - Closed in the default model.
MAR08572 | H2O + maltoheptaose -> fructose + maltohexaose | cytosol | 3.2.1.1 | LYZL1 or AMY1B or AMY1C or AMY1A or AMY2B or AMY2A | - Closed in the default model.
MAR08574 | H2O + maltohexaose -> fructose + maltopentaose | cytosol | 3.2.1.1 | LYZL1 or AMY1B or AMY1C or AMY1A or AMY2B or AMY2A | - Closed in the default model.
MAR08576 | H2O + maltopentaose -> fructose + maltotetraose | cytosol | 3.2.1.1 | LYZL1 or AMY1B or AMY1C or AMY1A or AMY2B or AMY2A | - Closed in the default model.
MAR08578 | H2O + maltotetraose -> fructose + maltotriose | cytosol | 3.2.1.1 | LYZL1 or AMY1B or AMY1C or AMY1A or AMY2B or AMY2A | -
MAR08591 | H2O + maltotriose -> glucose + maltose | cytosol | 3.2.1.20 | GANC or MGAM | -
MAR08582 | H2O + maltose -> 2 fructose | cytosol | 3.2.1.1 | LYZL1 or AMY1B or AMY1C or AMY1A or AMY2B or AMY2A | - Closed in the default model.
MAR08587 | H2O + maltose -> 2 glucose | cytosol | 3.2.1.20 | GANC or MGAM | - Closed in the default model.
MAR08580 | H2O + maltotriose -> fructose + maltose | cytosol | 3.2.1.1 | LYZL1 or AMY1B or AMY1C or AMY1A or AMY2B or AMY2A | - Closed in the default model.
MAR08569 | H2O + maltodecaose -> glucose + maltononaose | extracellular | 3.2.1.1 | LYZL1 or AMY1B or AMY1C or AMY1A or AMY2B or AMY2A | - Closed in the default model.
MAR08571 | 2 H2O + maltononaose -> 2 glucose + maltoheptaose | extracellular | 3.2.1.1 | LYZL1 or AMY1B or AMY1C or AMY1A or AMY2B or AMY2A | - Closed in the default model.
MAR08573 | H2O + maltoheptaose -> glucose + maltohexaose | extracellular | 3.2.1.1 | LYZL1 or AMY1B or AMY1C or AMY1A or AMY2B or AMY2A | - Closed in the default model.
MAR08575 | H2O + maltohexaose -> glucose + maltopentaose | extracellular | 3.2.1.1 | LYZL1 or AMY1B or AMY1C or AMY1A or AMY2B or AMY2A | - Closed in the default model.
MAR08577 | H2O + maltopentaose -> glucose + maltotetraose | extracellular | 3.2.1.1 | LYZL1 or AMY1B or AMY1C or AMY1A or AMY2B or AMY2A | - Closed in the default model.
MAR08579 | H2O + maltotetraose -> glucose + maltotriose | extracellular | 3.2.1.1 | LYZL1 or AMY1B or AMY1C or AMY1A or AMY2B or AMY2A | - Closed in the default model.
MAR08581 | H2O + maltotriose -> glucose + maltose | extracellular | 3.2.1.1 | LYZL1 or AMY1B or AMY1C or AMY1A or AMY2B or AMY2A | - Closed in the default model.
MAR03989 | H2O + maltose -> 2 glucose | extracellular | 3.2.1.20 | CAPN3 or GAA or GANC or MGAM | 1885588, 2141837, 3128290, 6362728, 7358666 Closed in the default model.
MAR08592 | H2O + maltotriose -> glucose + maltose | lysosome | 3.2.1.20 | GAA | - Closed in the default model.
MAR08589 | H2O + maltose -> 2 glucose | lysosome | 3.2.1.20 | GAA | - Closed in the default model.
MAR08583 | 8 H2O + starch structure 1 -> 8 glucose + starch structure 2 | extracellular | 3.2.1.3 | MGAM | - Closed in the default model.
MAR08584 | H2O + starch structure 2 -> glucose + maltose | extracellular | 3.2.1.10 | SI | - Closed in the default model.
Alpha-Amylase, Extracellular (Glygn2 -> Glygn4) | 8 H2O + glycogenin G4G7 -> 8 glucose + Glycogen, Structure 4 (Glycogenin-1,6-{2[1,4-Glc], [1,4-Glc]}) | extracellular | 3.2.1.1 | (SLC7A9 and SLC3A1) or SLC3A2 or AMY1B or AMY1C or AMY1A or AMY2B or AMY2A | - Closed in the default model.
Oligo-1, 6-Glucosidase (Glygn4 -> Glygn5), Extracellular | H2O + Glycogen, Structure 4 (Glycogenin-1,6-{2[1,4-Glc], [1,4-Glc]}) -> glucose + Glycogen, Structure 5 (Glycogenin-2[1,4-Glc]) | extracellular | 3.2.1.10 | SI | - Closed in the default model.
Alpha, Alpha-Trehalase | H2O + trehalose -> 2 glucose | cytosol | 3.2.1.28 | TREH or PGGHG | - Closed in the default model.
UDPglucose Pyrophosphohydrolase | H2O + UDP-glucose -> 2 H+ + UMP + glucose-1-phosphate | extracellular | 3.6.1.45 | ENPP3 or ENPP1 | 11579996, 11946484, 12429023, 12846830, 1315502, 2822037, 2848456, 3001038, 4403504, 7532398, 7860751, 8001561
MAR05395 | glycogenin + 8 UDP-glucose -> glycogenin G8 + 8 H+ + 8 UDP | cytosol | 2.4.1.186 | GYG2 or GYG1 | 12133002, 4475632, 5810070 Closed in the default model.
MAR05396 | glycogenin G8 + 3 UDP-glucose -> glycogenin G11 + 3 H+ + 3 UDP | cytosol | 2.4.1.11 | GYG2 or GYS1 or GYS2 or GYG1 | 12133002, 4475632, 5810070 Closed in the default model.
MAR05397 | glycogenin G11 -> glycogenin G4G7 | cytosol | 2.4.1.18 | GBE1 | 12133002, 4475632, 5810070 Closed in the default model.
MAR05398 | glycogenin G4G7 + 3 Pi -> 3 glucose-1-phosphate + glycogenin G4G4 | cytosol | 2.4.1.1 | PYGM or PYGL or PYGB | 12133002, 4475632, 5810070 Closed in the default model.
MAR08585 | 1,3-bisphospho-D-glycerate + glucose-1-phosphate -> 3-phospho-D-glycerate + glucose-1,6-bisphosphate | cytosol | 2.7.1.106 | PGM2L1 | -
MAR05399 | glycogenin G4G4 -> glycogenin G7G1 | cytosol | 2.4.1.25 | AGL | 12133002, 4475632, 5810070 Closed in the default model.
MAR05400 | glycogenin G7G1 + H2O -> glucose + glycogenin G7 | cytosol | 3.2.1.33 | AGL | 12133002, 4475632, 5810070 Closed in the default model.
MAR05401 | glycogenin G7 + 7 Pi -> 7 glucose-1-phosphate + glycogenin | cytosol | 2.4.1.1 | PYGM or PYGL or PYGB | 12133002, 4475632, 5810070 Closed in the default model.
Glycogen Debranching Enzyme | glycogenin G4G4 + H2O -> glucose + glycogenin G7 | cytosol | 3.2.1.33 | AGL | 1374391 Closed in the default model.

Genes: CAPN3, GAA, GANC, MGAM, UGDH, TREH, PGGHG, GYG2, GYG1, GYS1, GYS2, PPP1R3C, PPP1R3B, GBE1, PYGM, PYGL, PYGB, AGL, LYZL1, AMY1B, AMY1C, AMY1A, AMY2B, AMY2A, SI, PGM2L1, SLC7A9, SLC3A1, SLC3A2, ENPP3, ENPP1

Subsystem: Starch and sucrose metabolism